KBase model GCF_000953215.1: D-Glutamine and D-glutamate metabolism
Organism: [Clostridium] cellulosi
3 reactions and 3 genes.
The model file names no subsystems; reactions are grouped by the subsystem or pathway that their identifiers have in BiGG, VMH, KEGG or MetaCyc, so a group may be only a fragment of its pathway.

- ATP + L-Alanine + UDP-MurNAc → ADP + Phosphate + H+ + UDP-N-acetylmuramoyl-L-alanine in the cytosol. UDP-N-acetylmuramate:L-alanine ligase (ADP-forming) (EC 6.3.2.8), encoded by CCDG5_RS04845.
- ATP + D-Glutamate + UDP-N-acetylmuramoyl-L-alanine → ADP + Phosphate + H+ + UDP-N-acetylmuramoyl-L-alanyl-D-glutamate in the cytosol. UDP-N-acetylmuramoyl-L-alanine:D-glutamate ligase(ADP-forming) (EC 6.3.2.9), encoded by CCDG5_RS08725.
- L-Glutamate ⇌ D-Glutamate in the cytosol. glutamate racemase (EC 5.1.1.3), encoded by CCDG5_RS09575.